KBase model GCF_000219805.1, a genome-scale metabolic model of Weissella koreensis KACC 15510: subsystems with one or two reactions
The model file names no subsystems; reactions are grouped by the subsystem or pathway that their identifiers have in BiGG, VMH, KEGG or MetaCyc, so a group may be only a fragment of its pathway.

(aminomethyl)phosphonate degradation
1. diphosphate phosphohydrolase (rxn00001_c0), EC 3.6.1.1
   H2O + PPi => 2 Phosphate + H+  (cytosol)
   Genes: WKK_RS00490

Vitamin B6 metabolism
1. D-erythrose 4-phosphate:NAD+ oxidoreductase (rxn01331_c0), EC 1.2.1.72
   H2O + NAD + D-Erythrose4-phosphate => NADH + 2 H+ + 4-Phosphoerythronate  (cytosol)
   Genes: gap [WKK_RS05330]
2. Pyridoxal 5-phosphate synthase (rxn05144_c0)
   L-Glutamine + Glyceraldehyde3-phosphate + D-Ribulose5-phosphate => 3 H2O + Phosphate + Pyridoxal phosphate + L-Glutamate + H+  (cytosol)

Oxidative Phosphorylation
1. NADH dehydrogenase (menaquinone-8 & 0 protons) (rxn08971_c0), EC 1.6.5.3
   NADH + H+ + Menaquinone 8 => NAD + Menaquinol 8  (cytosol)
   Genes: WKK_RS04320
2. quinone reductase (rxn08976_c0), EC 1.6.5.2, 1.6.5.3
   NADH + H+ + 2-Demethylmenaquinone 8 => NAD + 2-Demethylmenaquinol 8  (cytosol)
   Genes: WKK_RS04320

Taurine and hypotaurine metabolism
1. ATP:acetate phosphotransferase (rxn00225_c0), EC 2.7.2.1, 2.7.2.15
   ATP + Acetate <=> ADP + Acetylphosphate  (cytosol)
   Genes: WKK_RS00685 and WKK_RS04785
2. acetyl-CoA:phosphate acetyltransferase (rxn00173_c0), EC 2.3.1.8
   Phosphate + Acetyl-CoA <=> CoA + Acetylphosphate  (cytosol)
   Genes: pta [WKK_RS01975]

spermine and spermidine degradation I
1. Spermidine acetyltransferase (rxn09264_c0), EC 2.3.1.57
   Acetyl-CoA + Spermidine => CoA + H+ + N1-Acetylspermidine  (cytosol)
   Genes: WKK_RS01030

Transport, Vacuolar
1. H2Ot5 (rxn05319_c0)
   H2O [cytosol] => H2O [extracellular space]

Inositol phosphate metabolism
1. 1D-myo-Inositol 1-phosphate phosphohydrolase (rxn00881_c0), EC 3.1.3.25
   H2O + Inositol 1-phosphate => Phosphate + L-Inositol  (cytosol)
   Genes: WKK_RS00450
2. 1D-myo-Inositol 4-phosphate phosphohydrolase (rxn00882_c0), EC 3.1.3.25
   H2O + Inositol 4-phosphate => Phosphate + L-Inositol  (cytosol)
   Genes: WKK_RS00450

Fatty Acid Degradation
1. Acetyl-CoA:acetyl-CoA C-acetyltransferase (rxn00178_c0), EC 2.3.1.9
   2 Acetyl-CoA <=> CoA + Acetoacetyl-CoA  (cytosol)
   Genes: WKK_RS06690 or WKK_RS06690
2. Fatty acid oxidation (double bond on odd num. carbon), peroxisomal (rxn09467_c0)
   8 NADH + 9 Acetyl-CoA + 7 H2O2 + 9 H+ => 8 H2O + 8 NAD + 7 O2 + 8 CoA + Octadecenoyl-CoA  (cytosol)

poly(ribitol phosphate) wall teichoic acid biosynthesis I (B. subtilis)
1. UDP-N-acetyl-D-mannosamine:N-acetyl-beta-D-glucosaminyldiphosphoundecaprenol beta-1,4-N-acetylmannosaminyltransferase (rxn03852_c0), EC 2.4.1.187
   UDP-N-acetyl-D-mannosamine + Undecaprenyl diphospho N-acetyl-glucosamine <=> UDP + N-Acetyl-beta-D-mannosaminyl-1,4-N-acetyl-D- glucosaminyldiphosphoundecaprenol  (cytosol)
   Genes: WKK_RS02750

glycerol degradation I
1. glycerol transport in/out via diffusion reversible (rxn05581_c0)
   Glycerol [cytosol] <=> Glycerol [extracellular space]
   Genes: larD [WKK_RS06765]

superpathway of phospholipid biosynthesis I (bacteria)
1. acyl-CoA:sn-glycerol-3-phosphate 1-O-acyltransferase (rxn10204_c0), EC 2.3.1.15
   Glycerol-3-phosphate + strcoa => CoA + 1-octadecanoyl-sn-glycerol 3-phosphate  (cytosol)
   Genes: plsY [WKK_RS06065] and plsX [WKK_RS00580]

Carbon fixation in photosynthetic organisms
1. Sedoheptulose 1,7-bisphosphate D-glyceraldehyde-3-phosphate-lyase (rxn01334_c0), EC 4.1.2.-, 4.1.2.13
   Sedoheptulose 1,7-bisphosphate <=> Glycerone-phosphate + D-Erythrose4-phosphate  (cytosol)
   Genes: fba [WKK_RS00290]
2. D-fructose-6-phosphate D-erythrose-4-phosphate-lyase (adding phosphate; acetyl-phosphate-forming) (rxn00548_c0), EC 4.1.2.22
   Phosphate + D-fructose-6-phosphate => H2O + Acetylphosphate + D-Erythrose4-phosphate  (cytosol)
   Genes: WKK_RS03245

Peptidoglycan Metabolism
1. Undecaprenyl-diphospho-N-acetylmuramoyl-(N-acetylglucosamine)- (rxn03406_c0), EC 6.3.1.2
   ATP + NH3 + Undecaprenyl-diphospho-N-acetylmuramoyl-(N-acetylglucosamine)-L-alanyl-D-glutamyl-L-lysyl-D-alanyl-D-alanine => ADP + Phosphate + H+ + Undecaprenyl-diphospho-N-acetylmuramoyl-(N-acetylglucosamine)-L-alanyl-D-glutaminyl-L-lysyl-D-alanyl-D-alanine  (cytosol)
   Genes: glnA [WKK_RS04775]

Starch and sucrose metabolism
1. cellobiose glucohydrolase (rxn00020_c0), EC 3.2.1.21
   H2O + CELB => 2 beta-D-Glucose  (cytosol)
   Genes: WKK_RS03115
2. cellobiose glucohydrolase (rxn00222_c0), EC 3.2.1.21, 3.2.1.74
   H2O + CELB => 2 D-Glucose  (cytosol)
   Genes: WKK_RS03115

Synthesis and degradation of ketone bodies
1. acetyl-CoA:acetoacetyl-CoA C-acetyltransferase (thioester-hydrolysing, carboxymethyl-forming) (rxn01454_c0), EC 2.3.3.10, 4.1.3.5
   H2O + Acetyl-CoA + Acetoacetyl-CoA => CoA + H+ + HMG-CoA  (cytosol)
   Genes: WKK_RS05900
2. succinyl-CoA:acetoacetate CoA-transferase (rxn00290_c0), EC 2.8.3.5
   Succinate + Acetoacetyl-CoA => Succinyl-CoA + Acetoacetate  (cytosol)

Butanoate metabolism
1. (R,R)-Butane-2,3-diol:NAD+ oxidoreductase (rxn02112_c0), EC 1.1.1.4
   NAD + BDOH <=> NADH + H+ + ACTN  (cytosol)
   Genes: WKK_RS02020
2. Acetoin:NAD+ oxidoreductase (rxn01685_c0), EC 1.1.1.-, 1.1.1.304, 1.1.1.5
   NAD + ACTN <=> NADH + H+ + DTYL  (cytosol)
   Genes: WKK_RS02020

Lipoic acid metabolism
1. ATP:lipoate adenylyltransferase (rxn07584_c0), EC 2.7.7.63
   ATP + Lipoate <=> PPi + Lipoyl-AMP  (cytosol)
   Genes: lplA [WKK_RS06505]

Lysine degradation
1. 6-Amino-2-oxohexanoate cyclation (rxn02916_c0)
   2-Oxo-6-aminocaproate => H2O + H+ + delta1-Piperideine-2-carboxylate  (cytosol)

Methane metabolism
1. D-fructose-1,6-bisphosphate D-glyceraldehyde-3-phosphate-lyase (glycerone-phosphate-forming) (rxn00786_c0), EC 4.1.2.13
   D-fructose-1,6-bisphosphate <=> Glycerone-phosphate + Glyceraldehyde3-phosphate  (cytosol)
   Genes: fba [WKK_RS00290]

rubber biosynthesis
1. Farnesyl diphosphate:Isopentenyl diphosphate farnesyl cistransferase (rxn03843_c0), EC 2.5.1.-
   Isopentenyldiphosphate + Farnesyldiphosphate => PPi + H+ + trans,trans,cis-Geranylgeranyl diphosphate  (cytosol)
   Genes: WKK_RS04880

Fructose and mannose metabolism
1. D-Fructose 1-phosphate D-glyceraldehyde-3-phosphate-lyase (rxn01870_c0), EC 4.1.2.13
   D-fructose-1-phosphate <=> Glycerone-phosphate + D-Glyceraldehyde  (cytosol)
   Genes: fba [WKK_RS00290]

Glutathione metabolism
1. L-cysteinylglycine dipeptidase (rxn00650_c0), EC 3.4.11.1, 3.4.11.2, 3.4.11.23
   H2O + Cys-Gly <=> Glycine + L-Cysteine  (cytosol)
   Genes: (map [WKK_RS02030] and map [WKK_RS06050]) or WKK_RS04940
2. glutathione gamma-glutamylaminopeptidase (rxn00350_c0), EC 2.3.2.2, 3.4.19.13
   L-Glutamate + Cys-Gly => H2O + GSH  (cytosol)

heterolactic fermentation
1. rxn11040 (rxn11040_c0), EC 1.1.1.343, 1.1.1.44
   NAD + 6-Phospho-D-gluconate <=> NADH + CO2 + D-Ribulose5-phosphate  (cytosol)
   Genes: gnd [WKK_RS04210] and gndA [WKK_RS02965]

ATP biosynthesis
1. F(1)-ATPase (rxn10042_c0), EC 3.6.3.14, 7.1.2.2
   ADP [cytosol] + Phosphate [cytosol] + 4 H+ [extracellular space] <=> H2O [cytosol] + ATP [cytosol] + 3 H+ [cytosol]
   Genes: WKK_RS02855 and atpH [WKK_RS02875] and atpD [WKK_RS02860] and atpA [WKK_RS02870] and WKK_RS02865

D-Alanine metabolism
1. alanine racemase (rxn00283_c0), EC 5.1.1.1
   L-Alanine <=> D-Alanine  (cytosol)
   Genes: alr [WKK_RS02380]
2. D-AlanineD-Alanine ligase (ADP-forming) (rxn00851_c0), EC 6.3.2.4
   ATP + 2 D-Alanine => ADP + Phosphate + H+ + Ala-Ala  (cytosol)

superpathway of methylglyoxal degradation
1. D-lactate dehydrogenase (rxn08783_c0), EC 1.1.-.-, 1.1.2.4, 1.1.5.-
   D-Lactate + Ubiquinone-8 => Pyruvate + Ubiquinol-8  (cytosol)
   Genes: WKK_RS02835 and WKK_RS02830

aerobic respiration I (cytochrome c)
1. dihydronicotinamide adenine dinucleotide-coenzyme Q reductase (rxn08975_c0), EC 1.6.5.2, 1.6.5.3, 1.6.5.9
   NADH + H+ + Ubiquinone-8 => NAD + Ubiquinol-8  (cytosol)
   Genes: WKK_RS04320

acetoin degradation
1. acetyl-CoA:acetoin O-acetyltransferase (rxn09953_c0), EC 2.3.1.190
   NAD + CoA + ACTN <=> NADH + Acetyl-CoA + H+ + Acetaldehyde  (cytosol)
   Genes: WKK_RS06510 and WKK_RS06520 and lpdA [WKK_RS06525]

Glycerolipid metabolism
1. ATP:glycerol 3-phosphotransferase (rxn00615_c0), EC 2.7.1.30
   ATP + Glycerol <=> ADP + H+ + Glycerol-3-phosphate  (cytosol)
   Genes: glpK [WKK_RS02535] and glpK [WKK_RS00725]
2. Glycerol:NAD+ oxidoreductase (rxn00763_c0), EC 1.1.1.-, 1.1.1.1, 1.1.1.21
   NAD + Glycerol <=> NADH + H+ + D-Glyceraldehyde  (cytosol)
   Genes: adhP [WKK_RS02575] and WKK_RS04480 and adhE [WKK_RS04315] and WKK_RS04505 and WKK_RS00135

Channel-type facilitator
1. potassium transport out via proton antiport (rxn05596_c0), EC 2.A.37.-.-
   H+ [extracellular space] + K+ [cytosol] <=> H+ [cytosol] + K+ [extracellular space]
   Genes: WKK_RS03525 or WKK_RS03795

Nucleotide Metabolism
1. adenylate kinase (Inorganic triphosphate) (rxn10052_c0)
   AMP + Triphosphate <=> ADP + PPi  (cytosol)
   Genes: WKK_RS02605

pentose phosphate pathway (oxidative branch) I
1. D-glucose-6-phosphate:NADP+ 1-oxidoreductase (rxn00604_c0), EC 1.1.1.363, 1.1.1.49
   NADP + D-glucose-6-phosphate <=> NADPH + H+ + 6-phospho-D-glucono-1-5-lactone  (cytosol)
   Genes: zwf [WKK_RS02540]

Valine, leucine and isoleucine biosynthesis
1. (R)-2,3-Dihydroxy-3-methylpentanoate hydro-lyase (rxn03437_c0), EC 4.2.1.9
   2,3-Dihydroxy-3-methylvalerate => H2O + 3MOP  (cytosol)
2. L-Isoleucine:NAD+ oxidoreductase(deaminating) (rxn01573_c0), EC 1.4.1.9
   NADH + NH3 + H+ + 3MOP => H2O + NAD + L-Isoleucine  (cytosol)

Aminobenzoate degradation
1. (S)-2-Hydroxy-2-(4-hydroxyphenyl)acetate:oxygen 1-oxidoreductase (rxn01934_c0), EC 1.1.3.19
   CO2 + H2O2 + p-Hydroxybenzaldehyde => O2 + H+ + (S)-4-Hydroxymandelate  (cytosol)
2. Anthranilate,NADH:oxygen oxidoreductase (1,2-hydroxylating, deaminating, decarboxylating) (rxn00594_c0), EC 1.14.12.1
   NAD + CO2 + NH3 + Catechol => NADH + O2 + 3 H+ + Anthranilate  (cytosol)

superpathway of chorismate metabolism
1. 1,4-dihydroxy-2-naphthoate octaprenyltransferase (rxn08333_c0), EC 2.5.1.74
   1-4-Dihydroxy-2-naphthoate + Farnesylfarnesylgeraniol => CO2 + PPi + 2-Demethylmenaquinol 8  (cytosol)
2. GTP 7,8-8,9-dihydrolase (rxn00299_c0), EC 3.5.4.16
   H2O + GTP => Formate + H+ + 7,8-Dihydroneopterin 3'-triphosphate  (cytosol)

enterobacterial common antigen biosynthesis
1. UDP-N-acetyl-D-glucosamine:undecaprenyl-phosphate N-acetyl-D-glucosamine phosphotransferase (rxn08040_c0), EC 2.7.8.33
   UDP-N-acetylglucosamine + Undecaprenylphosphate => UMP + Undecaprenyl diphospho N-acetyl-glucosamine  (cytosol)

Biosynthesis of vancomycin group antibiotics
1. 4-hydroxyphenylpyruvate:oxygen oxidoreductase (decarboxylating) (rxn11674_c0), EC 1.13.11.46
   CO2 + (S)-4-Hydroxymandelate => O2 + p-hydroxyphenylpyruvate  (cytosol)

Fatty Acid Metabolism
1. stearoyl-CoA desaturase (n-C18:0CoA -> n-C18:1CoA) (rxn09458_c0)
   2 H2O + NADP + Octadecenoyl-CoA => NADPH + O2 + 2 H+ + strcoa  (cytosol)

Threonine and Lysine Metabolism
1. diaminopimelate dehydrogenase (rxn10484_c0)
   NADPH + NH3 + 2 H+ + tetrahydrodipicolinate => NADP + meso-2,6-Diaminopimelate  (cytosol)

Valine, leucine, and isoleucine metabolism
1. acyl-CoA dehydrogenase (isovaleryl-CoA) (rxn13659_c0), EC 1.3.99.10
   NADH + H+ + Dimethylacryloyl-CoA => NAD + Isovaleryl-CoA  (cytosol)

superpathway of cytosolic glycolysis (plants), pyruvate dehydrogenase and TCA cycle
1. 2-Oxoglutarate dehydrogenase complex (rxn08094_c0), EC 1.2.1.M9, 1.2.4.2, 1.8.1.4
   NADH + CO2 + Succinyl-CoA => NAD + CoA + 2-Oxoglutarate  (cytosol)

L-leucine degradation I
1. 4-methyl-2-oxopentanoate:NAD+ oxidoreductase (CoA-mehtylpropanoylating) (rxn01207_c0), EC 1.2.1.25
   NADH + CO2 + Isovaleryl-CoA => NAD + CoA + 4MOP  (cytosol)

L-lysine biosynthesis I
1. L-Aspartate-4-semialdehyde hydro-lyase (adding pyruvate and cyclizing) (rxn01644_c0), EC 4.2.1.52
   Pyruvate + L-Aspartate4-semialdehyde => 2 H2O + H+ + Dihydrodipicolinate  (cytosol)

superpathway of branched chain amino acid biosynthesis
1. ketol-acid reductoisomerase (2-Acetolactate) (rxn08764_c0), EC 1.1.1.86
   NADPH + H+ + 2-Aceto-2-hydroxybutanoate => NADP + 2,3-Dihydroxy-3-methylvalerate  (cytosol)

Ascorbate and aldarate metabolism
1. 2-dehydro-3-deoxy-L-pentonate glycolaldehyde-lyase (pyruvate-forming) (rxn01307_c0), EC 4.1.2.18, 4.1.2.28
   Pyruvate + Glycolaldehyde => 2-Dehydro-3-deoxy-L-pentonate  (cytosol)
2. 2-Dehydro-3-deoxy-L-arabinonate hydro-lyase (rxn01633_c0), EC 4.2.1.141, 4.2.1.43
   2-Dehydro-3-deoxy-L-pentonate => H2O + 2,5-Dioxopentanoate  (cytosol)

Citrate cycle (TCA cycle)
1. Succinate:CoA ligase (ADP-forming) (rxn00285_c0), EC 6.2.1.5
   ATP + CoA + Succinate => ADP + Phosphate + Succinyl-CoA  (cytosol)
2. (S)-malate hydro-lyase (fumarate-forming) (rxn00799_c0), EC 4.2.1.2
   L-Malate => H2O + Fumarate  (cytosol)

Teichoic acid biosynthesis
1. trans-hexaprenyltranstransferase (rxn03891_c0), EC 2.5.1.-, 2.5.1.30
   Isopentenyldiphosphate + all-trans-Hexaprenyl diphosphate => PPi + H+ + all-trans-Heptaprenyl diphosphate  (cytosol)

Citric Acid Cycle
1. fumarate reductase (rxn08528_c0), EC 1.3.99.1
   Fumarate + 2-Demethylmenaquinol 8 => Succinate + 2-Demethylmenaquinone 8  (cytosol)

Cofactor Metabolism
1. 2-succinyl-6-hydroxy-2,4-cyclohexadiene-1-carboxylate synthase (rxn10626_c0)
   4-Oxobutanoate + Isochorismate => Pyruvate + SHCHC  (cytosol)

Nucleotides and nucleic acids
1. uricase (rxn09370_c0), EC 1.7.3.3
   CO2 + H2O2 + H+ + Allantoin => 2 H2O + O2 + Urate  (cytosol)

Fatty acid synthesis
1. Fatty acid biosynthesis (n-C18:0) (rxn10954_c0)
   8 H2O + 16 NADP + 7 CO2 + 7 ACP + Octadecanoyl-ACP => 16 NADPH + 15 H+ + Acetoacetyl-ACP + 7 Malonyl-acyl-carrierprotein-  (cytosol)